One subsystem of allOutput (diCenzo-GC/S_meliloti_pSymA_swapping), a genome-scale metabolic model of an organism or community that the file does not name: 50 reactions and 41 genes.
The model file names no subsystems; reactions are grouped by the subsystem or pathway that their identifiers have in BiGG, VMH, KEGG or MetaCyc, so a group may be only a fragment of its pathway.

- ATP + UDP <=> ADP + UTP in the cytosol. ATP:nucleoside-diphosphate phosphatransferase (EC 2.7.4.6), encoded by Annotated_BL225C.CDS.7930.
- ATP + NH3 + UTP <=> 2 H+ + Phosphate + ADP + CTP in the cytosol. UTP:ammonia ligase(ADP-forming) (EC 6.3.4.2), encoded by Annotated_BL225C.CDS.8209.
- H2O + H+ + CTP => NH3 + UTP in the cytosol. CTP aminohydrolase (EC 3.5.4.13), encoded by Annotated_BL225C.CDS.7291.
- H2O + ATP + L-Glutamine + UTP => 2 H+ + Phosphate + ADP + L-Glutamate + CTP in the cytosol. UTP:ammonia ligase(ADP-forming) (EC 6.3.4.2), encoded by Annotated_BL225C.CDS.8209.
- ATP + CDP <=> ADP + CTP in the cytosol. ATP:nucleoside-diphosphate phosphatransferase (EC 2.7.4.6), encoded by Annotated_BL225C.CDS.7930.
- H2O + CMP => H+ + Phosphate + Cytidine in the cytosol. Cytidine-5'-monophosphate phosphohydrolase (EC 3.1.3.5, 3.1.3.91), encoded by Annotated_BL225C.CDS.9766.
- Cytidine + ITP <=> CMP + IDP in the cytosol. ITP:cytidine 5'-phosphotransferase (EC 2.7.1.48), encoded by Annotated_BL225C.CDS.10495.
- H2O + H+ + Cytidine => NH3 + Uridine in the cytosol. Cytidine aminohydrolase (EC 3.5.4.5), encoded by Annotated_BL225C.CDS.10373.
- ATP + CMP <=> ADP + CDP in the cytosol. ATP:CMP phosphotransferase (EC 2.7.4.14, 2.7.4.25), encoded by Annotated_BL225C.CDS.10495.
- trdrd + CDP => H2O + trdox + dCDP in the cytosol. Ribonucleotide reductase: CDP (EC 1.17.4.1), encoded by Annotated_BL225C.CDS.8363.
- ATP + dCMP <=> ADP + dCDP in the cytosol. ATP:CMP phosphotransferase (EC 2.7.4.14, 2.7.4.25), encoded by Annotated_BL225C.CDS.10495.
- ATP + dCDP <=> ADP + dCTP in the cytosol. ATP:nucleoside-diphosphate phosphatransferase (EC 2.7.4.6), encoded by Annotated_BL225C.CDS.7930.
- H2O + H+ + dCTP <=> NH3 + dUTP in the cytosol. dCTP aminohydrolase (EC 3.5.4.13), encoded by Annotated_BL225C.CDS.7291.
- H2O + dUTP => PPi + dUMP in the cytosol. dUTP nucleotidohydrolase (EC 3.6.1.19, 3.6.1.23), encoded by Annotated_BL225C.CDS.3738 or Annotated_BL225C.CDS.8239.
- ATP + dUMP <=> ADP + dUDP in the cytosol. ATP:dTMP phosphotransferase (EC 2.7.4.4, 2.7.4.9), encoded by Annotated_BL225C.CDS.8269.
- ATP + dUDP <=> ADP + dUTP in the cytosol. ATP:nucleoside-diphosphate phosphatransferase (EC 2.7.4.6), encoded by Annotated_BL225C.CDS.7930.
- ATP + Deoxyuridine <=> ADP + dUMP in the cytosol. ATP:deoxyuridine 5'-phosphotransferase (EC 2.7.1.21), encoded by Annotated_BL225C.CDS.9355.
- 5-10-Methylenetetrahydrofolate + dUMP => Dihydrofolate + dTMP in the cytosol. 5,10-Methylenetetrahydrofolate:dUMP C-methyltransferase (EC 2.1.1.45), encoded by Annotated_BL225C.CDS.9080.
- ATP + Thymidine <=> ADP + dTMP in the cytosol. ATP:thymidine 5'-phosphotransferase (EC 2.7.1.21), encoded by Annotated_BL225C.CDS.9355.
- H2O + dTMP => H+ + Phosphate + Thymidine in the cytosol. Thymidylate 5'-phosphohydrolase (EC 3.1.3.35, 3.1.3.5), encoded by Annotated_BL225C.CDS.9766.
- H+ + Phosphate + Thymidine <=> Thymine + deoxyribose-1-phosphate in the cytosol. Thymidine:orthophosphate deoxyribosyltransferase (EC 2.4.2.2, 2.4.2.4), encoded by Annotated_BL225C.CDS.10375.
- NADP + Dihydrothymine <=> NADPH + H+ + Thymine in the cytosol. 5,6-Dihydrothymine:NADP+ oxidoreductase (EC 1.3.1.2), encoded by Annotated_BL225C.CDS.9405.
- H+ + Phosphate + Deoxyuridine <=> Uracil + deoxyribose-1-phosphate in the cytosol. deoxyuridine:orthophosphate 2-deoxy-D-ribosyltransferase (EC 2.4.2.1, 2.4.2.23, 2.4.2.3), encoded by Annotated_BL225C.CDS.7613 or Annotated_BL225C.CDS.10374.
- PPi + UMP <=> PRPP + Uracil in the cytosol. UMP:pyrophosphate phosphoribosyltransferase (EC 2.4.2.9), encoded by Annotated_BL225C.CDS.10376.
- NADP + Hydrouracil <=> NADPH + H+ + Uracil in the cytosol. 5,6-Dihydrouracil:NADP+ oxidoreductase (EC 1.3.1.2), encoded by Annotated_BL225C.CDS.9405.
- ribose-5-phosphate + Uracil => H2O + Pseudouridine 5'-phosphate in the cytosol. Uracil hydro-lyase (adding D-ribose 5-phosphate) (EC 3.2.-.-, 4.2.1.70), encoded by Annotated_BL225C.CDS.7202 or Annotated_BL225C.CDS.10482.
- PRPP + Orotate => PPi + Orotidylic acid in the cytosol. Orotidine-5'-phosphate:pyrophosphate phosphoribosyltransferase (EC 2.4.2.10), encoded by Annotated_BL225C.CDS.7264.
- H+ + Orotidylic acid => UMP + CO2 in the cytosol. Orotidine-5'-phosphate carboxy-lyase (EC 4.1.1.23), encoded by Annotated_BL225C.CDS.10573.
- ATP + UMP <=> ADP + UDP in the cytosol. ATP:nucleoside-phosphate phosphotransferase (EC 2.7.4.14, 2.7.4.22, 2.7.4.4), encoded by Annotated_BL225C.CDS.8269.
- H2O + UMP => H+ + Phosphate + Uridine in the cytosol. Uridine 5'-monophosphate phosphohydrolase (EC 3.1.3.5), encoded by Annotated_BL225C.CDS.9766.
- ATP + dTMP <=> ADP + dTDP in the cytosol. ATP:dTMP phosphotransferase (EC 2.7.4.12, 2.7.4.13, 2.7.4.9), encoded by Annotated_BL225C.CDS.8418.
- ATP + dTDP <=> ADP + TTP in the cytosol. ATP:nucleoside-diphosphate phosphatransferase (EC 2.7.4.6), encoded by Annotated_BL225C.CDS.7930.
- H2O + dUMP => H+ + Phosphate + Deoxyuridine in the cytosol. 5'-nucleotidase (dUMP) (EC 3.1.3.5), encoded by Annotated_BL225C.CDS.9766 or Annotated_BL225C.CDS.8305.
- NADPH + H+ + trdox <=> NADP + trdrd in the cytosol. TRDR (EC 1.6.4.5, 1.8.1.9), encoded by (Annotated_BL225C.CDS.8375 or Annotated_BL225C.CDS.10602) or (Annotated_BL225C.CDS.10658 or Annotated_BL225C.CDS.11442).
- UDP + trdrd => H2O + dUDP + trdox in the cytosol. Ribonucleotide reductase: UDP (EC 1.17.4.1), encoded by Annotated_BL225C.CDS.8363.
- H2O + 2 ATP + H2CO3 + L-Glutamine => H+ + Phosphate + 2 ADP + L-Glutamate + Carbamoylphosphate in the cytosol. Carbon-dioxide:L-glutamine amido-ligase (ADP-forming, (EC 6.3.5.5), encoded by Annotated_BL225C.CDS.9280 and (Annotated_BL225C.CDS.12657 or Annotated_BL225C.CDS.8384).
- L-Aspartate + Carbamoylphosphate => 2 H+ + Phosphate + N-Carbamoyl-L-aspartate in the cytosol. Carbamoyl-phosphate:L-aspartate carbamoyltransferase (EC 2.1.3.2), encoded by Annotated_BL225C.CDS.8070.
- H2O + S-Dihydroorotate <=> H+ + N-Carbamoyl-L-aspartate in the cytosol. (S)-Dihydroorotate amidohydrolase (EC 3.5.2.3), encoded by Annotated_BL225C.CDS.8069 or Annotated_BL225C.CDS.7263.
- H2O + UppppU => UMP + UTP in the cytosol. P1,P4-Bis(5'-nucleosyl)-tetraphosphate nucleotidohydrolase (EC 3.6.1.17), encoded by Annotated_BL225C.CDS.8262.
- H2O + H+ + Cytosine => NH3 + Uracil in the cytosol. Cytosine aminohydrolase (EC 3.5.4.1), encoded by Annotated_BL225C.CDS.9556 or Annotated_BL225C.CDS.13246 or Annotated_BL225C.CDS.10909.
- H2O + H+ + 5-Methylcytosine => NH3 + Thymine in the cytosol. 5-Methylcytosine aminohydrolase (EC 3.5.4.1), encoded by Annotated_BL225C.CDS.9556 or Annotated_BL225C.CDS.13246 or Annotated_BL225C.CDS.10909.
- H2O + dCMP => H+ + Phosphate + Deoxycytidine in the cytosol. 2'-Deoxycytidine 5'-monophosphate phosphohydrolase (EC 3.1.3.-, 3.1.3.5), encoded by Annotated_BL225C.CDS.9766.
- H2O + H+ + Deoxycytidine => NH3 + Deoxyuridine in the cytosol. Deoxycytidine aminohydrolase (EC 3.5.4.14, 3.5.4.5), encoded by Annotated_BL225C.CDS.10373.
- O2 + S-Dihydroorotate => H2O2 + Orotate in the cytosol. (S)-Dihydroorotate:oxygen oxidoreductase (EC 1.3.3.1, 1.3.98.1), encoded by Annotated_BL225C.CDS.7316.
- H2O + Hydrouracil => H+ + 3-Ureidopropanoate in the cytosol. 5,6-Dihydrouracil amidohydrolase (EC 3.5.2.2), encoded by Annotated_BL225C.CDS.9411.
- H2O + 2 H+ + 3-Ureidopropanoate => CO2 + NH3 + beta-Alanine in the cytosol. N-Carbamoyl-beta-alanine amidohydrolase (EC 3.5.1.6), encoded by Annotated_BL225C.CDS.9410.
- H2O + Dihydrothymine => H+ + 3-Ureidoisobutyrate in the cytosol. 5,6-Dihydrothymine amidohydrolase (EC 3.5.2.2), encoded by Annotated_BL225C.CDS.9411.
- H2O + 2 H+ + 3-Ureidoisobutyrate => CO2 + NH3 + 3-Aminoisobutanoate in the cytosol. 3-Ureidoisobutyrate amidohydrolase (EC 3.5.1.6), encoded by Annotated_BL225C.CDS.9410.
- H2O + 2',3'-Cyclic UMP => 3'-UMP in the cytosol. 2',3'-Cyclic UMP 3'-nucleotidohydrolase (EC 3.1.4.16), encoded by Annotated_BL225C.CDS.8509.
- H2O + 2',3'-Cyclic CMP => 3'-CMP in the cytosol. 2',3'-Cyclic CMP 3'-nucleotidohydrolase (EC 3.1.4.16), encoded by Annotated_BL225C.CDS.8509.

Subsystem: Pyrimidine metabolism